Metabolic pathways - Streptococcus pyogenes STAB901 (serotype M44) (part 3 of 3)
KEGG pathway spyo01100
Organism: Streptococcus pyogenes STAB901 (serotype M44) (Prokaryotes > Bacteria > Bacilli > Streptococcus)
Projected from a reference pathway through KEGG orthologs, so not all of it need apply to this organism.

Further reactions
  CMP <=> Cytidine. UTP + Cytidine <=> UDP + CMP (R00516). Catalysed by uridine kinase: STAB901_05840.
  CMP <=> Cytidine. GTP + Cytidine <=> GDP + CMP (R00517, EC 2.7.1.48). Catalysed by uridine kinase: STAB901_05840.
  CMP <=> Cytidine. dATP + Cytidine <=> dADP + CMP (R01548). Catalysed by uridine kinase: STAB901_05840.
  CMP <=> Cytidine. dGTP + Cytidine <=> dGDP + CMP (R02091). Catalysed by uridine kinase: STAB901_05840.
  CMP <=> Cytidine. dCTP + Cytidine <=> dCDP + CMP (R02371). Catalysed by uridine kinase: STAB901_05840.
  CMP <=> Cytidine. dUTP + Cytidine <=> dUDP + CMP (R02372). Catalysed by uridine kinase: STAB901_05840.
  CDP <=> CMP. ATP + CMP <=> ADP + CDP (R00512, EC 2.7.4.25). Catalysed by CMP/dCMP kinase: STAB901_03360.
  dUMP <=> dCMP. dCMP + H2O <=> dUMP + Ammonia (R01663, EC 3.5.4.12). Catalysed by dCMP deaminase: STAB901_07495.
  dUTP <=> UTP. UTP + Formate <=> dUTP + CO2 + H2O (R11635, EC 1.1.98.6). Catalysed by ribonucleoside-triphosphate reductase (formate): STAB901_08725.
  CTP <=> dCTP. CTP + Formate <=> dCTP + CO2 + H2O (R11636, EC 1.1.98.6). Catalysed by ribonucleoside-triphosphate reductase (formate): STAB901_08725.
  Glutaconyl-1-CoA <=> Crotonoyl-CoA. Glutaconyl-1-CoA <=> Crotonoyl-CoA + CO2 (R03028, EC 1.3.8.6, 7.2.4.5). Catalysed by carboxybiotin decarboxylase: STAB901_05080, STAB901_05110.
  L-Serine <=> Dehydroalanine. L-Serine <=> Dehydroalanine + H2O (R00590, EC 4.3.1.17). Catalysed by L-serine dehydratase: STAB901_08970, STAB901_08975.
  L-Serine <=> 5,10-Methylenetetrahydromethanopterin. L-Serine + 5,6,7,8-Tetrahydromethanopterin <=> 5,10-Methylenetetrahydromethanopterin + Glycine + H2O (R09099, EC 2.1.2.1). Catalysed by glycine hydroxymethyltransferase: glyA.
  Hydroxyproline <=> L-1-Pyrroline-3-hydroxy-5-carboxylate. Hydroxyproline + NAD+ <=> L-1-Pyrroline-3-hydroxy-5-carboxylate + NADH + H+ (R03291, EC 1.5.1.2). Catalysed by pyrroline-5-carboxylate reductase: STAB901_00735.
  Hydroxyproline <=> L-1-Pyrroline-3-hydroxy-5-carboxylate. Hydroxyproline + NADP+ <=> L-1-Pyrroline-3-hydroxy-5-carboxylate + NADPH + H+ (R03293, EC 1.5.1.2). Catalysed by pyrroline-5-carboxylate reductase: STAB901_00735.
  alpha-D-Ribose 1-phosphate <=> D-Ribose 5-phosphate (R01057, EC 5.4.2.2, 5.4.2.7). Catalysed by phosphoglucomutase: STAB901_05280; phosphopentomutase: STAB901_03745.
  UMP <=> Uracil. UMP + Diphosphate <=> Uracil + 5-Phospho-alpha-D-ribose 1-diphosphate (R00966, EC 2.4.2.9). Catalysed by uracil phosphoribosyltransferase: STAB901_01875; pyrimidine operon attenuation protein / uracil phosphoribosyltransferase: STAB901_03465.
  UMP <=> Uridine. UTP + Uridine <=> UDP + UMP (R00967). Catalysed by uridine kinase: STAB901_05840.
  UMP <=> Uridine. GTP + Uridine <=> GDP + UMP (R00968, EC 2.7.1.48). Catalysed by uridine kinase: STAB901_05840.
  UMP <=> Uridine. ITP + Uridine <=> IDP + UMP (R00970). Catalysed by uridine kinase: STAB901_05840.
  UMP <=> Uridine. dGTP + Uridine <=> dGDP + UMP (R01880). Catalysed by uridine kinase: STAB901_05840.
  UMP <=> Uridine. dTTP + Uridine <=> dTDP + UMP (R02097). Catalysed by uridine kinase: STAB901_05840.
  UMP <=> Uridine. dCTP + Uridine <=> dCDP + UMP (R02327). Catalysed by uridine kinase: STAB901_05840.
  UMP <=> Uridine. dUTP + Uridine <=> dUDP + UMP (R02332). Catalysed by uridine kinase: STAB901_05840.
  Riboflavin <=> FMN. FMN + H2O <=> Riboflavin + Orthophosphate (R00548, EC 3.1.3.2). Catalysed by acid phosphatase (class B): STAB901_04825.
  Thiamin diphosphate <=> Thiamin monophosphate. Thiamin diphosphate + H2O <=> Thiamin monophosphate + Orthophosphate (R00615, EC 3.6.1.-). Catalysed by ribosome biogenesis GTPase / thiamine phosphate phosphatase: STAB901_01355.
  Thiamin diphosphate <=> Thiamin triphosphate. Thiamin diphosphate + ADP <=> Thiamin triphosphate + AMP (R11319, EC 2.7.4.3). Catalysed by adenylate kinase: STAB901_00505.
  Inositol 1-phosphate <=> myo-Inositol. Inositol 1-phosphate + H2O <=> myo-Inositol + Orthophosphate (R01185, EC 3.1.3.25). Catalysed by myo-inositol-1(or 4)-monophosphatase: STAB901_05380.
  UDP-N-acetylmuramoyl-L-alanyl-gamma-D-glutamyl-meso-2,6-diaminopimelate <=> UDP-N-acetylmuramoyl-L-alanyl-D-glutamyl-6-carboxy-L-lysyl-D-alanyl-D-alanine. ATP + UDP-N-acetylmuramoyl-L-alanyl-gamma-D-glutamyl-meso-2,6-diaminopimelate + D-Alanyl-D-alanine <=> ADP + Orthophosphate + UDP-N-acetylmuramoyl-L-alanyl-D-glutamyl-6-carboxy-L-lysyl-D-alanyl-D-alanine (R04617, EC 6.3.2.10). Catalysed by UDP-N-acetylmuramoyl-tripeptide--D-alanyl-D-alanine ligase: STAB901_06050.
  UDP-N-acetylmuramoyl-L-alanyl-D-glutamyl-6-carboxy-L-lysyl-D-alanyl-D-alanine <=> Undecaprenyl-diphospho-N-acetylmuramoyl-L-alanyl-D-glutamyl-meso-2,6-diaminopimeloyl-D-alanyl-D-alanine. UDP-N-acetylmuramoyl-L-alanyl-D-glutamyl-6-carboxy-L-lysyl-D-alanyl-D-alanine + di-trans,poly-cis-Undecaprenyl phosphate <=> UMP + Undecaprenyl-diphospho-N-acetylmuramoyl-L-alanyl-D-glutamyl-meso-2,6-diaminopimeloyl-D-alanyl-D-alanine (R05630, EC 2.7.8.13). Catalysed by phospho-N-acetylmuramoyl-pentapeptide-transferase: STAB901_06860.
  Undecaprenyl-diphospho-N-acetylmuramoyl-L-alanyl-D-glutamyl-meso-2,6-diaminopimeloyl-D-alanyl-D-alanine <=> Undecaprenyl-diphospho-N-acetylmuramoyl-(N-acetylglucosamine)-L-alanyl-D-glutamyl-meso-2,6-diaminopimeloyl-D-alanyl-D-alanine. Undecaprenyl-diphospho-N-acetylmuramoyl-L-alanyl-D-glutamyl-meso-2,6-diaminopimeloyl-D-alanyl-D-alanine + UDP-N-acetyl-alpha-D-glucosamine <=> Undecaprenyl-diphospho-N-acetylmuramoyl-(N-acetylglucosamine)-L-alanyl-D-glutamyl-meso-2,6-diaminopimeloyl-D-alanyl-D-alanine + UDP (R05032, EC 2.4.1.227). Catalysed by UDP-N-acetylglucosamine--N-acetylmuramyl-(pentapeptide) pyrophosphoryl-undecaprenol N-acetylglucosamine transferase: STAB901_06250.
  Sucrose <=> D-Glucose + D-Fructose. Sucrose + H2O <=> D-Fructose + D-Glucose (R00801, EC 3.2.1.26). Catalysed by beta-fructofuranosidase: STAB901_07470.
  alpha,alpha'-Trehalose 6-phosphate <=> D-Glucose. H2O + alpha,alpha'-Trehalose 6-phosphate <=> D-Glucose + D-Glucose 6-phosphate (R00837, EC 3.2.1.93). Catalysed by trehalose-6-phosphate hydrolase: STAB901_08675.
  (Indol-3-yl)acetamide <=> Indole-3-acetate. (Indol-3-yl)acetamide + H2O <=> Indole-3-acetate + Ammonia (R03096, EC 3.5.1.4). Catalysed by amidase: STAB901_03790.
  Nicotinate D-ribonucleotide <=> Nicotinate. Nicotinate D-ribonucleotide + Diphosphate + ADP + Orthophosphate <=> Nicotinate + 5-Phospho-alpha-D-ribose 1-diphosphate + ATP + H2O + H+ (R01724, EC 6.3.4.21). Catalysed by nicotinate phosphoribosyltransferase: STAB901_06825.
  Nicotinate D-ribonucleoside <=> Nicotinate. Nicotinate D-ribonucleoside + Orthophosphate <=> Nicotinate + alpha-D-Ribose 1-phosphate + H+ (R02295, EC 2.4.2.1). Catalysed by purine-nucleoside phosphorylase: STAB901_03755; purine-nucleoside phosphorylase: STAB901_03760.
  NAD+ <=> Nicotinamide. NAD+ + H2O <=> Nicotinamide + ADP-ribose (R00102, EC 3.2.2.5). Catalysed by NAD+ glycohydrolase: STAB901_00975.
  NAD+ <=> NADP+. ATP + NAD+ <=> ADP + NADP+ (R00104, EC 2.7.1.23). Catalysed by NAD+ kinase: STAB901_04885.
  dGDP <=> dGTP. dGTP + Pyruvate <=> dGDP + Phosphoenolpyruvate (R01858, EC 2.7.1.40). Catalysed by pyruvate kinase: STAB901_05520.
  dCDP <=> dCMP. ATP + dCMP <=> ADP + dCDP (R01665, EC 2.7.4.25). Catalysed by CMP/dCMP kinase: STAB901_03360.
  L-Citrulline <=> L-Arginine. L-Arginine + H2O <=> L-Citrulline + Ammonia (R00552, EC 3.5.3.6). Catalysed by arginine deiminase: STAB901_06355.
  4-Guanidinobutanamide <=> 4-Guanidinobutanoate. 4-Guanidinobutanamide + H2O <=> 4-Guanidinobutanoate + Ammonia (R03180, EC 3.5.1.4). Catalysed by amidase: STAB901_03790.
  Pyridoxamine phosphate <=> Pyridoxamine. ATP + Pyridoxamine <=> ADP + Pyridoxamine phosphate (R02493, EC 2.7.1.35). Catalysed by pyridoxine kinase: STAB901_05205, STAB901_07835.
  O-Phospho-L-serine <=> L-Cysteine. O-Phospho-L-serine + Hydrogen sulfide <=> L-Cysteine + Orthophosphate (R07274, EC 2.5.1.47). Catalysed by cysteine synthase: STAB901_06675.
  Thymidine <=> dTMP. ATP + Thymidine <=> ADP + dTMP (R01567, EC 2.7.1.21). Catalysed by thymidine kinase: STAB901_04940.
  Biotin <=> Biotinyl-5'-AMP. ATP + Biotin <=> Diphosphate + Biotinyl-5'-AMP (R01074, EC 6.3.4.15). Catalysed by BirA family transcriptional regulator, biotin operon repressor / biotin---[acetyl-CoA-carboxylase] ligase: STAB901_05815.
  Biotinyl-5'-AMP <=> Holo-[carboxylase]. Biotinyl-5'-AMP + Apo-[carboxylase] <=> AMP + Holo-[carboxylase] (R05145, EC 6.3.4.15). Catalysed by BirA family transcriptional regulator, biotin operon repressor / biotin---[acetyl-CoA-carboxylase] ligase: STAB901_05815.
  HCO3- <=> CO2. HCO3- + H+ <=> CO2 + H2O (R10092, EC 4.2.1.1). Catalysed by carbonic anhydrase: STAB901_01250.
  Maltose <=> D-Glucose. Amylose + n D-Glucose <=> n Maltose (R05196, EC 2.4.1.25). Catalysed by 4-alpha-glucanotransferase: STAB901_05565.
  Tetrahydrobiopterin <=> 7,8-Dihydrobiopterin. Tetrahydrobiopterin + NADP+ <=> 7,8-Dihydrobiopterin + NADPH + H+ (R11765, EC 1.5.1.3). Catalysed by dihydrofolate reductase: STAB901_03710.
  N-Acetylneuraminate <=> N-Acetyl-D-mannosamine. N-Acetylneuraminate <=> N-Acetyl-D-mannosamine + Pyruvate (R01811, EC 4.1.3.3). Catalysed by N-acetylneuraminate lyase: STAB901_01325.
  (GalNAc)2 (GlcA)1 (S)2 <=> DWA-2. G12336 + H2O <=> DWA-2 + N-Acetylgalactosamine 4-sulfate (R07825, EC 3.2.1.35). Catalysed by hyaluronoglucosaminidase: STAB901_06555.
  Propanoate <=> Propanoyl phosphate. ATP + Propanoate <=> ADP + Propanoyl phosphate (R01353, EC 2.7.2.1). Catalysed by acetate kinase: STAB901_00725.
  D-Galactosamine 6-phosphate <=> D-Tagatose 6-phosphate. D-Galactosamine 6-phosphate + H2O <=> D-Tagatose 6-phosphate + Ammonia (R08365, EC 3.5.99.-). Catalysed by D-galactosamine 6-phosphate deaminase/isomerase: agaS (STAB901_02990).
  D-Tagatose 6-phosphate <=> D-Tagatose 1,6-bisphosphate. D-Tagatose 6-phosphate + ATP <=> D-Tagatose 1,6-bisphosphate + ADP (R03236, EC 2.7.1.11). Catalysed by 6-phosphofructokinase 1: STAB901_05525.
  D-Tagatose 1,6-bisphosphate <=> D-Glyceraldehyde 3-phosphate. D-Tagatose 1,6-bisphosphate <=> Glycerone phosphate + D-Glyceraldehyde 3-phosphate (R01069, EC 4.1.2.40). Catalysed by tagatose 1,6-diphosphate aldolase: STAB901_07020, STAB901_07975.
  D-Tagatose 6-phosphate <=> D-Tagatose 1,6-bisphosphate. CTP + D-Tagatose 6-phosphate <=> CDP + D-Tagatose 1,6-bisphosphate (R03237, EC 2.7.1.11). Catalysed by 6-phosphofructokinase 1: STAB901_05525.
  D-Tagatose 6-phosphate <=> D-Tagatose 1,6-bisphosphate. UTP + D-Tagatose 6-phosphate <=> UDP + D-Tagatose 1,6-bisphosphate (R03238, EC 2.7.1.11). Catalysed by 6-phosphofructokinase 1: STAB901_05525.
  D-Tagatose 6-phosphate <=> D-Tagatose 1,6-bisphosphate. ITP + D-Tagatose 6-phosphate <=> IDP + D-Tagatose 1,6-bisphosphate (R03239, EC 2.7.1.11). Catalysed by 6-phosphofructokinase 1: STAB901_05525.
  myo-Inositol 4-phosphate <=> myo-Inositol. myo-Inositol 4-phosphate + H2O <=> myo-Inositol + Orthophosphate (R01186, EC 3.1.3.25). Catalysed by myo-inositol-1(or 4)-monophosphatase: STAB901_05380.
  Glycerone <=> Glycerol. Glycerol + NAD+ <=> Glycerone + NADH + H+ (R01034, EC 1.1.1.6). Catalysed by glycerol dehydrogenase: gldA (STAB901_08480).
  3,4-Dihydroxymandelaldehyde <=> 3,4-Dihydroxyphenylethyleneglycol. 3,4-Dihydroxyphenylethyleneglycol + NAD+ <=> 3,4-Dihydroxymandelaldehyde + NADH + H+ (R04880, EC 1.1.1.1). Catalysed by acetaldehyde dehydrogenase / alcohol dehydrogenase: STAB901_00380; alcohol dehydrogenase, propanol-preferring: STAB901_00385.
  3'-Phosphoadenylyl sulfate <=> Adenylyl sulfate. 3'-Phosphoadenylyl sulfate + H2O <=> Adenylyl sulfate + Orthophosphate (R00508, EC 3.1.3.7). Catalysed by bifunctional oligoribonuclease and PAP phosphatase NrnA: STAB901_03000.
  Lactose <=> alpha-D-Glucose + D-Galactose. Lactose + H2O <=> alpha-D-Glucose + D-Galactose (R01678, EC 3.2.1.23). Catalysed by beta-galactosidase: STAB901_06505.
  Lactose <=> Lactose 6'-phosphate. Protein N(pi)-phospho-L-histidine + Lactose <=> Protein histidine + Lactose 6'-phosphate (R04393, EC 2.7.1.207). Catalysed by lactose PTS system EIIA component: STAB901_07970; lactose PTS system EIICB component: STAB901_07965.
  Lactose 6'-phosphate <=> D-Galactose 6-phosphate. Lactose 6'-phosphate + H2O <=> beta-D-Glucose + D-Galactose 6-phosphate (R03256, EC 3.2.1.85). Catalysed by 6-phospho-beta-galactosidase: STAB901_07960.
  D-Galactose 6-phosphate <=> D-Tagatose 6-phosphate (R03240, EC 5.3.1.26). Catalysed by galactose-6-phosphate isomerase: STAB901_07035, STAB901_07985, STAB901_07990.
  Raffinose <=> Melibiose. Raffinose + H2O <=> Melibiose + D-Fructose (R02410, EC 3.2.1.26). Catalysed by beta-fructofuranosidase: STAB901_07470.
  Stachyose <=> D-Gal alpha 1->6D-Gal alpha 1->6D-Glucose. Stachyose + H2O <=> D-Gal alpha 1->6D-Gal alpha 1->6D-Glucose + D-Fructose (R03635, EC 3.2.1.26). Catalysed by beta-fructofuranosidase: STAB901_07470.
  sn-Glycerol 3-phosphate <=> Glycerone phosphate. sn-Glycerol 3-phosphate + NAD+ <=> Glycerone phosphate + NADH + H+ (R00842, EC 1.1.1.94). Catalysed by glycerol-3-phosphate dehydrogenase (NAD(P)+): STAB901_01215.
  sn-Glycerol 3-phosphate <=> Glycerone phosphate. sn-Glycerol 3-phosphate + NADP+ <=> Glycerone phosphate + NADPH + H+ (R00844, EC 1.1.1.94). Catalysed by glycerol-3-phosphate dehydrogenase (NAD(P)+): STAB901_01215.
  sn-Glycerol 3-phosphate <=> Glycerone phosphate. sn-Glycerol 3-phosphate + Oxygen <=> Glycerone phosphate + Hydrogen peroxide (R00846, EC 1.1.3.21). Catalysed by alpha-glycerophosphate oxidase: STAB901_06940.
  sn-Glycerol 3-phosphate <=> 1-Acyl-sn-glycerol 3-phosphate. Acyl phosphate + sn-Glycerol 3-phosphate <=> 1-Acyl-sn-glycerol 3-phosphate + Orthophosphate (R12241, EC 2.3.1.275). Catalysed by acyl phosphate:glycerol-3-phosphate acyltransferase: STAB901_03815.
  1,2-Diacyl-sn-glycerol <=> Phosphatidate. ATP + 1,2-Diacyl-sn-glycerol <=> ADP + Phosphatidate (R02240, EC 2.7.1.107). Catalysed by diacylglycerol kinase (ATP): STAB901_03145.
  Diglucosyldiacylglycerol <=> Glycerophosphoglycoglycerolipid. Phosphatidylglycerol + Diglucosyldiacylglycerol <=> 1,2-Diacyl-sn-glycerol + Glycerophosphoglycoglycerolipid (R05081, EC 2.7.8.20). Catalysed by lipoteichoic acid synthase: STAB901_03380.
  alpha-Kojibiosyldiacylglycerol <=> Glycerophosphoglycoglycerolipid. Phosphatidylglycerol + alpha-Kojibiosyldiacylglycerol <=> 1,2-Diacyl-sn-glycerol + Glycerophosphoglycoglycerolipid (R10849, EC 2.7.8.20). Catalysed by lipoteichoic acid synthase: STAB901_03380.
  N-Acetyl-D-glucosamine 6-phosphate <=> D-Glucosamine 6-phosphate. N-Acetyl-D-glucosamine 6-phosphate + H2O <=> D-Glucosamine 6-phosphate + Acetate (R02059, EC 3.5.1.25). Catalysed by N-acetylglucosamine-6-phosphate deacetylase: STAB901_06980.
  N-Acetyl-D-glucosamine 6-phosphate <=> N-Acetyl-D-mannosamine 6-phosphate (R02087, EC 5.1.3.9). Catalysed by N-acylglucosamine-6-phosphate 2-epimerase: STAB901_01300.
  CDP-diacylglycerol <=> Phosphatidylglycerophosphate. CDP-diacylglycerol + sn-Glycerol 3-phosphate <=> CMP + Phosphatidylglycerophosphate (R01801, EC 2.7.8.5). Catalysed by CDP-diacylglycerol---glycerol-3-phosphate 3-phosphatidyltransferase: STAB901_09000.
  Phosphatidylglycerophosphate <=> Phosphatidylglycerol. Phosphatidylglycerophosphate + H2O <=> Phosphatidylglycerol + Orthophosphate (R02029, EC 3.1.3.27). Catalysed by phosphatidylglycerophosphatase B: STAB901_07555.
  Cardiolipin <=> Phosphatidylglycerol. 2 Phosphatidylglycerol <=> Cardiolipin + Glycerol (R07390, EC 2.7.8.-). Catalysed by cardiolipin synthase A/B: STAB901_05220.
  D-Glucose 6-phosphate <=> D-Glucose. ATP + D-Glucose <=> ADP + D-Glucose 6-phosphate (R00299, EC 2.7.1.2). Catalysed by glucokinase: STAB901_06275.
  D-Glucose 6-phosphate <=> D-Fructose 6-phosphate (R00771, EC 5.3.1.9). Catalysed by glucose-6-phosphate isomerase: pgi.
  Lactosylceramide <=> Glucosylceramide. Lactosylceramide + H2O <=> Glucosylceramide + D-Galactose (R03355, EC 3.2.1.23). Catalysed by beta-galactosidase: STAB901_06505.
  Glutathione <=> R-S-Glutathione. RX + Glutathione <=> Halide + R-S-Glutathione (R03522, EC 2.5.1.18). Catalysed by glutathione S-transferase: STAB901_03870.
  Glutathione disulfide <=> Glutathione. 2 Glutathione + NADP+ <=> Glutathione disulfide + NADPH + H+ (R00115, EC 1.8.1.7). Catalysed by glutathione reductase (NADPH): STAB901_03405.
  4-Hydroxy-2-oxoglutarate <=> Glyoxylate. 4-Hydroxy-2-oxoglutarate <=> Pyruvate + Glyoxylate (R00470, EC 4.1.3.42). Catalysed by 2-dehydro-3-deoxyphosphogluconate aldolase / (4S)-4-hydroxy-2-oxoglutarate aldolase: STAB901_02905.
  L-Asparagine <=> L-Aspartate. ATP + L-Aspartate + Ammonia <=> AMP + Diphosphate + L-Asparagine (R00483, EC 6.3.1.1). Catalysed by aspartate--ammonia ligase: STAB901_06325.
  ITP <=> IMP. ITP + H2O <=> IMP + Diphosphate (R00720, EC 3.6.1.66). Catalysed by XTP/dITP diphosphohydrolase: STAB901_01760.
  Ethanol <=> Acetaldehyde. Ethanol + NAD+ <=> Acetaldehyde + NADH + H+ (R00754, EC 1.1.1.1). Catalysed by acetaldehyde dehydrogenase / alcohol dehydrogenase: STAB901_00380; alcohol dehydrogenase, propanol-preferring: STAB901_00385.
  ADP-ribose <=> D-Ribose 5-phosphate. ADP-ribose + H2O <=> AMP + D-Ribose 5-phosphate (R01054, EC 3.6.1.13, 3.6.1.-). Catalysed by ADP-ribose diphosphatase: STAB901_02090.
  Butanal <=> Butanoyl-CoA. Butanal + CoA + NAD+ <=> Butanoyl-CoA + NADH + H+ (R01172, EC 1.2.1.10). Catalysed by acetaldehyde dehydrogenase (acetylating): STAB901_00375; acetaldehyde dehydrogenase / alcohol dehydrogenase: STAB901_00380.
  Butanoic acid <=> Butanoyl-CoA. Butanoyl-CoA + Acetate <=> Butanoic acid + Acetyl-CoA (R01179, EC 2.8.3.8). Catalysed by acetate CoA/acetoacetate CoA-transferase alpha subunit: STAB901_00875, STAB901_06755; acetate CoA/acetoacetate CoA-transferase beta subunit: STAB901_00880, STAB901_06760.
  (S)-Lactaldehyde <=> Methylglyoxal. (S)-Lactaldehyde + NAD+ <=> Methylglyoxal + NADH + H+ (R10715, EC 1.1.1.6). Catalysed by glycerol dehydrogenase: gldA.
  Nicotinamide-beta-riboside <=> Nicotinamide. Nicotinamide-beta-riboside + Orthophosphate <=> Nicotinamide + alpha-D-Ribose 1-phosphate (R02294, EC 2.4.2.1). Catalysed by purine-nucleoside phosphorylase: STAB901_03755; purine-nucleoside phosphorylase: STAB901_03760.
  Deoxycytidine <=> Deoxyuridine. Deoxycytidine + H2O <=> Deoxyuridine + Ammonia (R02485, EC 3.5.4.5). Catalysed by cytidine deaminase: STAB901_05305.
  Deoxyuridine <=> dUMP. ATP + Deoxyuridine <=> ADP + dUMP (R02099, EC 2.7.1.21). Catalysed by thymidine kinase: STAB901_04940.
  Deoxyuridine <=> Uracil. Deoxyuridine + Orthophosphate <=> Uracil + 2-Deoxy-D-ribose 1-phosphate (R02484, EC 2.4.2.3, 2.4.2.1). Catalysed by uridine phosphorylase: STAB901_07705; purine-nucleoside phosphorylase: STAB901_03755; purine-nucleoside phosphorylase: STAB901_03760.
  (R)-S-Lactoylglutathione <=> Methylglyoxal. (R)-S-Lactoylglutathione <=> Glutathione + Methylglyoxal (R02530, EC 4.4.1.5). Catalysed by lactoylglutathione lyase: STAB901_02370.
  beta-D-Fructose 6-phosphate <=> alpha-D-Glucose 6-phosphate. alpha-D-Glucose 6-phosphate <=> beta-D-Fructose 6-phosphate (R02740, EC 5.3.1.9). Catalysed by glucose-6-phosphate isomerase: pgi.
  2-Deoxy-D-ribose 1-phosphate <=> 2-Deoxy-D-ribose 5-phosphate (R02749, EC 5.4.2.7). Catalysed by phosphopentomutase: STAB901_03745.
  2-Deoxy-D-ribose 5-phosphate <=> D-Glyceraldehyde 3-phosphate. 2-Deoxy-D-ribose 5-phosphate <=> D-Glyceraldehyde 3-phosphate + Acetaldehyde (R01066, EC 4.1.2.4). Catalysed by deoxyribose-phosphate aldolase: STAB901_07695.
  3-Oxoacyl-[acyl-carrier protein] <=> (3R)-3-Hydroxyacyl-[acyl-carrier protein]. (3R)-3-Hydroxyacyl-[acyl-carrier protein] + NADP+ <=> 3-Oxoacyl-[acyl-carrier protein] + NADPH + H+ (R02767, EC 1.1.1.100). Catalysed by 3-oxoacyl-[acyl-carrier protein] reductase: STAB901_07225.
  (3R)-3-Hydroxyacyl-[acyl-carrier protein] <=> trans-2,3-Dehydroacyl-[acyl-carrier protein]. (3R)-3-Hydroxyacyl-[acyl-carrier protein] <=> trans-2,3-Dehydroacyl-[acyl-carrier protein] + H2O (R10208, EC 4.2.1.59). Catalysed by 3-hydroxyacyl-[acyl-carrier-protein] dehydratase: STAB901_07210.
  UDP-N-acetylmuramoyl-L-alanyl-gamma-D-glutamyl-L-lysine <=> UDPMurNAc(oyl-L-Ala-D-gamma-Glu-L-Lys-D-Ala-D-Ala). ATP + UDP-N-acetylmuramoyl-L-alanyl-gamma-D-glutamyl-L-lysine + D-Alanyl-D-alanine <=> ADP + Orthophosphate + UDPMurNAc(oyl-L-Ala-D-gamma-Glu-L-Lys-D-Ala-D-Ala) (R04573, EC 6.3.2.10). Catalysed by UDP-N-acetylmuramoyl-tripeptide--D-alanyl-D-alanine ligase: STAB901_06050.
  UDPMurNAc(oyl-L-Ala-D-gamma-Glu-L-Lys-D-Ala-D-Ala) <=> MurAc(oyl-L-Ala-D-gamma-Glu-L-Lys-D-Ala-D-Ala)-diphospho-undecaprenol. UDPMurNAc(oyl-L-Ala-D-gamma-Glu-L-Lys-D-Ala-D-Ala) + di-trans,poly-cis-Undecaprenyl phosphate <=> UMP + MurAc(oyl-L-Ala-D-gamma-Glu-L-Lys-D-Ala-D-Ala)-diphospho-undecaprenol (R05629, EC 2.7.8.13). Catalysed by phospho-N-acetylmuramoyl-pentapeptide-transferase: STAB901_06860.
  MurAc(oyl-L-Ala-D-gamma-Glu-L-Lys-D-Ala-D-Ala)-diphospho-undecaprenol <=> Undecaprenyl-diphospho-N-acetylmuramoyl-(N-acetylglucosamine)-L-alanyl-gamma-D-glutamyl-L-lysyl-D-alanyl-D-alanine. MurAc(oyl-L-Ala-D-gamma-Glu-L-Lys-D-Ala-D-Ala)-diphospho-undecaprenol + UDP-N-acetyl-alpha-D-glucosamine <=> Undecaprenyl-diphospho-N-acetylmuramoyl-(N-acetylglucosamine)-L-alanyl-gamma-D-glutamyl-L-lysyl-D-alanyl-D-alanine + UDP (R05662, EC 2.4.1.227). Catalysed by UDP-N-acetylglucosamine--N-acetylmuramyl-(pentapeptide) pyrophosphoryl-undecaprenol N-acetylglucosamine transferase: STAB901_06250.
  Undecaprenyl-diphospho-N-acetylmuramoyl-(N-acetylglucosamine)-L-alanyl-gamma-D-glutamyl-L-lysyl-D-alanyl-D-alanine <=> Undecaprenyl-diphospho-N-acetylmuramoyl-(N-acetylglucosamine)-L-alanyl-D-isoglutaminyl-L-lysyl-D-alanyl-D-alanine. ATP + Undecaprenyl-diphospho-N-acetylmuramoyl-(N-acetylglucosamine)-L-alanyl-gamma-D-glutamyl-L-lysyl-D-alanyl-D-alanine + Ammonia <=> ADP + Orthophosphate + Undecaprenyl-diphospho-N-acetylmuramoyl-(N-acetylglucosamine)-L-alanyl-D-isoglutaminyl-L-lysyl-D-alanyl-D-alanine (R05030, EC 6.3.5.13). Catalysed by lipid II isoglutaminyl synthase (glutamine-hydrolysing): STAB901_04375.
  XTP <=> Xanthosine 5'-phosphate. XTP + H2O <=> Xanthosine 5'-phosphate + Diphosphate (R02720, EC 3.6.1.66). Catalysed by XTP/dITP diphosphohydrolase: STAB901_01760.
  3-Mercaptolactate <=> Mercaptopyruvate. 3-Mercaptolactate + NAD+ <=> Mercaptopyruvate + NADH + H+ (R03104, EC 1.1.1.27). Catalysed by L-lactate dehydrogenase: STAB901_04995.
  UDP-N-acetylmuramoyl-L-alanine <=> UDP-N-acetylmuramate. ATP + UDP-N-acetylmuramate + L-Alanine <=> ADP + Orthophosphate + UDP-N-acetylmuramoyl-L-alanine (R03193, EC 6.3.2.8). Catalysed by UDP-N-acetylmuramate--alanine ligase: STAB901_01705.
  Carbamate <=> Carbamoyl phosphate. ATP + Carbamate <=> ADP + Carbamoyl phosphate (R01395, EC 2.7.2.2, 6.3.5.5). Catalysed by carbamate kinase: STAB901_06330; carbamoyl-phosphate synthase small subunit: STAB901_03480.
  L-Selenocysteine <=> L-Alanine + Hydrogen selenide. L-Selenocysteine + Reduced acceptor <=> Hydrogen selenide + L-Alanine + Acceptor (R03599, EC 4.4.1.16). Catalysed by cysteine desulfurase / selenocysteine lyase: STAB901_01460.
  Glutaminyl-tRNA <=> L-Glutamyl-tRNA(Gln). Glutaminyl-tRNA + L-Glutamate + Orthophosphate + ADP <=> L-Glutamyl-tRNA(Gln) + L-Glutamine + ATP + H2O (R03905, EC 6.3.5.7). Catalysed by aspartyl-tRNA(Asn)/glutamyl-tRNA(Gln) amidotransferase subunit A: gatA (STAB901_07310); aspartyl-tRNA(Asn)/glutamyl-tRNA(Gln) amidotransferase subunit B: STAB901_07305; aspartyl-tRNA(Asn)/glutamyl-tRNA(Gln) amidotransferase subunit C: STAB901_07315.
  L-Selenomethionine <=> Selenomethionyl-tRNA(Met). ATP + L-Selenomethionine + tRNA(Met) <=> AMP + Diphosphate + Selenomethionyl-tRNA(Met) (R04773, EC 6.1.1.10). Catalysed by methionyl-tRNA synthetase: STAB901_01960.
  trans-3-Chloroallyl aldehyde <=> trans-3-Chloro-2-propene-1-ol. trans-3-Chloro-2-propene-1-ol + NAD+ <=> trans-3-Chloroallyl aldehyde + NADH + H+ (R05233, EC 1.1.1.1). Catalysed by acetaldehyde dehydrogenase / alcohol dehydrogenase: STAB901_00380; alcohol dehydrogenase, propanol-preferring: STAB901_00385.
  cis-3-Chloroallyl aldehyde <=> cis-3-Chloro-2-propene-1-ol. cis-3-Chloro-2-propene-1-ol + NAD+ <=> cis-3-Chloroallyl aldehyde + NADH + H+ (R05234, EC 1.1.1.1). Catalysed by acetaldehyde dehydrogenase / alcohol dehydrogenase: STAB901_00380; alcohol dehydrogenase, propanol-preferring: STAB901_00385.
  (R)-Lipoate <=> Lipoyl-AMP. ATP + (R)-Lipoate <=> Diphosphate + Lipoyl-AMP (R07770, EC 6.3.1.20). Catalysed by lipoate---protein ligase: STAB901_04365, STAB901_05230.
  N-Acetyl-D-galactosamine <=> N-Acetyl-D-galactosamine 6-phosphate. N-Acetyl-D-galactosamine + Protein N(pi)-phospho-L-histidine <=> N-Acetyl-D-galactosamine 6-phosphate + Protein histidine (R08366, EC 2.7.1.-). Catalysed by N-acetylgalactosamine PTS system EIIA component: STAB901_02885; N-acetylgalactosamine PTS system EIIC component: STAB901_02870; N-acetylgalactosamine PTS system EIID component: STAB901_02865.
  D-Galactosamine <=> D-Galactosamine 6-phosphate. D-Galactosamine + Protein N(pi)-phospho-L-histidine <=> D-Galactosamine 6-phosphate + Protein histidine (R08367, EC 2.7.1.-). Catalysed by N-acetylgalactosamine PTS system EIIA component: STAB901_02885.
  scyllo-Inositol <=> 2,4,6/3,5-Pentahydroxycyclohexanone. scyllo-Inositol + NADP+ <=> 2,4,6/3,5-Pentahydroxycyclohexanone + NADPH + H+ (R09954, EC 1.1.1.-). Catalysed by scyllo-inositol 2-dehydrogenase (NADP+): STAB901_02075.
  Maltose 6'-phosphate <=> Maltose. Maltose 6'-phosphate + H2O <=> Maltose + Orthophosphate (R10486, EC 3.1.3.90). Catalysed by maltose 6'-phosphate phosphatase: STAB901_08225.
  Propan-2-ol <=> Acetone. Propan-2-ol + NAD+ <=> Acetone + NADH + H+ (R10703, EC 1.1.1.-). Catalysed by alcohol dehydrogenase: STAB901_04820.
  Propane-1,2-diol <=> Hydroxyacetone. Propane-1,2-diol + NAD+ <=> Hydroxyacetone + NADH + H+ (R10717, EC 1.1.1.6). Catalysed by glycerol dehydrogenase: gldA.
  L-Allothreonine <=> L-2-Amino-3-oxobutanoic acid. L-Allothreonine + NADP+ <=> L-2-Amino-3-oxobutanoic acid + NADPH + H+ (R10851, EC 1.1.1.381). Catalysed by 3-hydroxy acid dehydrogenase / malonic semialdehyde reductase: STAB901_04900.
  (S)-2-Aminobutanoate <=> 2-Oxobutanoate. (S)-2-Aminobutanoate + 2-Oxoglutarate <=> 2-Oxobutanoate + L-Glutamate (R10991, EC 2.6.1.42). Catalysed by branched-chain amino acid aminotransferase: STAB901_03830.
  (R)-Lipoate <=> Enzyme N6-(lipoyl)lysine. ATP + (R)-Lipoate + [Lipoyl-carrier protein]-L-lysine <=> Protein N6-(lipoyl)lysine + AMP + Diphosphate (R11143, EC 6.3.1.20). Catalysed by lipoate---protein ligase: STAB901_04365, STAB901_05230.
  Acyl-[acyl-carrier protein] <=> Acyl phosphate. Acyl-[acyl-carrier protein] + Orthophosphate <=> Acyl phosphate + Acyl-carrier protein (R12240, EC 2.3.1.274). Catalysed by phosphate acyltransferase: STAB901_00260.
  (R)-Lipoate <=> Lipoylprotein. ATP + (R)-Lipoate + Glycine cleavage system H <=> Lipoylprotein + AMP + Diphosphate (R12433, EC 6.3.1.20). Catalysed by lipoate---protein ligase: STAB901_04365, STAB901_05230.
  Dihydrolipoate <=> Dihydrolipoyl-AMP. ATP + Dihydrolipoate <=> Dihydrolipoyl-AMP + Diphosphate (R12434). Catalysed by lipoate---protein ligase: STAB901_04365, STAB901_05230.
  Acyl-[acyl-carrier protein] + Malonyl-[acyl-carrier protein] <=> 3-Oxoacyl-[acyl-carrier protein] + CO2 + Acyl-carrier protein (R02768, EC 2.3.1.179). Catalysed by 3-oxoacyl-[acyl-carrier-protein] synthase II: STAB901_07220.

Other genes on the map
  STAB901_00900: V-type ATP synthase subunit G [K02107]
  STAB901_03155: F0F1 ATP synthase subunit A [K02108]
  STAB901_03160: F0F1 ATP synthase subunit B [K02109]
  STAB901_03150: F0F1 ATP synthase subunit C [K02110]
  STAB901_03170: F0F1 ATP synthase subunit alpha [K02111; EC 7.1.2.2, 7.2.2.1]
  STAB901_03180: F0F1 ATP synthase subunit beta [K02112; EC 7.1.2.2, 7.2.2.1]
  STAB901_03165: F0F1 ATP synthase subunit delta [K02113]
  STAB901_03185: F0F1 ATP synthase subunit epsilon [K02114]
  STAB901_03175: F0F1 ATP synthase subunit gamma [K02115]
  STAB901_00935: V-type ATP synthase subunit A [K02117; EC 7.1.2.2, 7.2.2.1]
  STAB901_00940: V-type ATP synthase subunit B [K02118]
  STAB901_00920: V-type ATP synthase subunit C [K02119]
  STAB901_00945: V-type ATP synthase subunit D [K02120]
  STAB901_00915: V-type Na+ -ATPase subunit E [K02121]
  STAB901_00925: ATP synthase subunit F [K02122]
  STAB901_00905: ATP synthase subunit I [K02123]
  STAB901_00910: V-type ATP synthase subunit K [K02124]
  STAB901_05955: glucosamine-6-phosphate deaminase [K02564; EC 3.5.99.6]
  STAB901_00665: membrane protein [K03693]
  STAB901_06810: penicillin-binding protein 1A [K05366; EC 2.4.99.28, 3.4.16.4]
  STAB901_04740: D-alanyl-D-alanine carboxypeptidase [K07258; EC 3.4.16.4]

Modules complete in this genome
  Cysteine biosynthesis, serine => cysteine (M00021)
  C10-C20 isoprenoid biosynthesis, bacteria (M00364)
  beta-Oxidation, acyl-CoA synthesis (M00086)
  C1-unit interconversion, prokaryotes (M00140)
  Glycolysis, core module involving three-carbon compounds (M00002)
  PRPP biosynthesis, ribose-5P => PRPP (M00005)
  Glycolysis (Embden-Meyerhof pathway), glucose => pyruvate (M00001)
  Pentose phosphate pathway, non-oxidative phase, fructose-6P => ribose-5P (M00007)
  Proline biosynthesis, glutamate => proline (M00015)
  UDP-Glc biosynthesis, Glc => UDP-Glc (M00549)
  Ascorbate degradation, ascorbate => D-xylulose-5P (M00550)
  F-type ATPase, prokaryotes and chloroplasts (M00157)
  V/A-type ATPase, prokaryotes (M00159)
  Phosphate acetyltransferase-acetate kinase pathway, acetyl-CoA => acetate (M00579)
  Fatty acid biosynthesis, initiation (M00082)
  Fatty acid biosynthesis, elongation (M00083)
  UDP-GlcNAc biosynthesis, prokaryotes, Fru-6P => UDP-GlcNAc (M00909)
  UDP-MurNAc biosynthesis, Fru-6P => UDP-MurNAc (M00995)

Related pathways
  Glycolysis / Gluconeogenesis; Citrate cycle (TCA cycle); Pentose phosphate pathway; Pentose and glucuronate interconversions; Fructose and mannose metabolism; Galactose metabolism; Ascorbate and aldarate metabolism; Fatty acid biosynthesis; Fatty acid degradation; Oxidative phosphorylation; Arginine biosynthesis; Purine metabolism; Pyrimidine metabolism; Alanine, aspartate and glutamate metabolism; Glycine, serine and threonine metabolism; Cysteine and methionine metabolism; Valine, leucine and isoleucine degradation; Valine, leucine and isoleucine biosynthesis; Lysine degradation; Arginine and proline metabolism; Carbapenem biosynthesis; Histidine metabolism; Benzoate degradation; Tryptophan metabolism; Phenylalanine, tyrosine and tryptophan biosynthesis; Taurine and hypotaurine metabolism; Selenocompound metabolism; Cyanoamino acid metabolism; D-Amino acid metabolism; Glutathione metabolism; Starch and sucrose metabolism; Other glycan degradation; Amino sugar and nucleotide sugar metabolism; Streptomycin biosynthesis; Polyketide sugar unit biosynthesis; O-Antigen nucleotide sugar biosynthesis; O-Antigen repeat unit biosynthesis; Exopolysaccharide biosynthesis; Peptidoglycan biosynthesis; Teichoic acid biosynthesis; Glycerolipid metabolism; Inositol phosphate metabolism; Glycerophospholipid metabolism; Pyruvate metabolism; Chloroalkane and chloroalkene degradation; Naphthalene degradation; Aminobenzoate degradation; Glyoxylate and dicarboxylate metabolism; Propanoate metabolism; Styrene degradation; Butanoate metabolism; One carbon pool by folate; Methane metabolism; Carbon fixation by Calvin cycle; Other carbon fixation pathways; Thiamine metabolism; Riboflavin metabolism; Vitamin B6 metabolism; Nicotinate and nicotinamide metabolism; Pantothenate and CoA biosynthesis; Biotin metabolism; Lipoic acid metabolism; Folate biosynthesis; Terpenoid backbone biosynthesis; Nitrogen metabolism; Sulfur metabolism
